Cardiolipin Biosynthesis CL(16:0/16:1(9Z)/22:5(4Z,7Z,10Z,13Z,16Z)/22:5(4Z,7Z,10Z,13Z,16Z)) (SMP0077289, PW078305)

Organism: Bos taurus
Category: Metabolite Pathway / Metabolic
Propagated by homology from SMP0027092

Description:
Cardiolipin (CL) is an important component of the inner mitochondrial membrane where it constitutes about 20% of the total lipid composition. It is essential for the optimal function of numerous enzymes that are involved in mitochondrial energy metabolism. (Wikipedia) Cardiolipin biosynthesis occurs mainly in the mitochondria, but there also exists an alternative synthesis route for CDP-diacylglycerol that takes place in the endoplasmic reticulum. This second route may supplement this pathway. All membrane-localized enzymes are coloured dark green in the image. First, dihydroxyacetone phosphate (or glycerone phosphate) from glycolysis is used by the cytosolic enzyme glycerol-3-phosphate dehydrogenase [NAD(+)] to synthesize sn-glycerol 3-phosphate. Second, the mitochondrial outer membrane enzyme glycerol-3-phosphate acyltransferase esterifies an acyl-group to the sn-1 position of sn-glycerol 3-phosphate to form 1-acyl-sn-glycerol 3-phosphate (lysophosphatidic acid or LPA). Third, the enzyme 1-acyl-sn-glycerol-3-phosphate acyltransferase converts LPA into phosphatidic acid (PA or 1,2-diacyl-sn-glycerol 3-phosphate) by esterifying an acyl-group to the sn-2 position of the glycerol backbone. PA is then transferred to the inner mitochondrial membrane to continue cardiolipin synthesis. Fourth, magnesium-dependent phosphatidate cytidylyltransferase catalyzes the conversion of PA into CDP-diacylglycerol. Fifth, CDP-diacylglycerol--glycerol-3-phosphate 3-phosphatidyltransferase synthesizes phosphatidylglycerophosphate (PGP). Sixth, phosphatidylglycerophosphatase and protein-tyrosine phosphatase dephosphorylates PGP to form phosphatidylglycerol (PG). Last, cardiolipin synthase catalyzes the synthesis of cardiolipin by transferring a phosphatidyl group from a second CDP-diacylglycerol to PG. It requires a divalent metal cation cofactor.

Reactions and transport:
1. NADH + Dihydroxyacetone phosphate + Hydrogen Ion => NAD + Glycerol 3-phosphate; catalysed by Glycerol-3-phosphate dehydrogenase [NAD(+)], cytoplasmic (GPD1)
2. Palmityl-CoA + Glycerol 3-phosphate => Coenzyme A + LPA(16:0/0:0); catalysed by Dihydroxyacetone phosphate acyltransferase (GNPAT)
3. LPA(16:0/0:0) + Palmitoleyl-CoA => Coenzyme A + PA(16:0/16:1(9Z)); catalysed by 1-acyl-sn-glycerol-3-phosphate acyltransferase delta (AGPAT4)
4. Transport: PA(16:0/16:1(9Z)) [Mitochondrial Outer Membrane] => PA(16:0/16:1(9Z)) [Mitochondrial Inner Membrane]
5. Cytidine triphosphate + PA(16:0/16:1(9Z)) => CDP-DG(16:0/16:1(9Z)) + Pyrophosphate; catalysed by Phosphatidate cytidylyltransferase 2 (CDS2); EC 2.7.7.41
6. CDP-DG(16:0/16:1(9Z)) + Glycerol 3-phosphate => PGP(16:0/16:1(9Z)) + Cytidine monophosphate; catalysed by CDP-diacylglycerol--glycerol-3-phosphate 3-phosphatidyltransferase, mitochondrial (PGS1); EC 2.7.8.5
7. PGP(16:0/16:1(9Z)) + Water => PG(16:0/16:1(9Z)) + Phosphate; catalysed by Protein tyrosine phosphatase, mitochondrial 1 (PTPMT1)
8. PG(16:0/16:1(9Z)) + CDP-DG(22:5(4Z,7Z,10Z,13Z,16Z)/22:5(4Z,7Z,10Z,13Z,16Z)) => Cytidine monophosphate + CL(16:0/16:1(9Z)/22:5(4Z,7Z,10Z,13Z,16Z)/22:5(4Z,7Z,10Z,13Z,16Z)); catalysed by CRLS1 protein (CRLS1)

Linked pathways:
Glycolysis via Dihydroxyacetone phosphate

Proteins:
Glycerol-3-phosphate dehydrogenase [NAD(+)], cytoplasmic (GPD1, Q5EA88); Phosphatidate cytidylyltransferase 2 (CDS2, A0JNC1); Dihydroxyacetone phosphate acyltransferase (GNPAT, A4IF87); CDP-diacylglycerol--glycerol-3-phosphate 3-phosphatidyltransferase, mitochondrial (PGS1, Q2KJ28); CRLS1 protein (CRLS1, A5PJS7); Protein tyrosine phosphatase, mitochondrial 1 (PTPMT1, Q2NKZ7); 1-acyl-sn-glycerol-3-phosphate acyltransferase delta (AGPAT4, Q5E9R2)

Metabolites:
CDP-DG(16:0/16:1(9Z)); CDP-DG(22:5(4Z,7Z,10Z,13Z,16Z)/22:5(4Z,7Z,10Z,13Z,16Z)); CL(16:0/16:1(9Z)/22:5(4Z,7Z,10Z,13Z,16Z)/22:5(4Z,7Z,10Z,13Z,16Z)); Coenzyme A; Cytidine monophosphate; Cytidine triphosphate; Dihydroxyacetone phosphate; Glycerol 3-phosphate; Hydrogen Ion; LPA(16:0/0:0); NAD; NADH; PA(16:0/16:1(9Z)); PG(16:0/16:1(9Z)); PGP(16:0/16:1(9Z)); Palmitoleyl-CoA; Palmityl-CoA; Phosphate; Pyrophosphate; Water

References:
PMID 22409430, PMID 16305752, PMID 19393038